A KEGG organism pathway
Organism: Shewanella benthica (Prokaryotes > Bacteria > other Gammaproteobacteria > Shewanella) (part 3 of 3)
The steps and any description are KEGG's general ones. This genome's genes are matched to them by orthology.

Further reactions
  Phosphatidate <=> CDP-diacylglycerol. CTP + Phosphatidate <=> Diphosphate + CDP-diacylglycerol (R01799, EC 2.7.7.41). Catalysed by phosphatidate cytidylyltransferase: cdsA (SHEWBE_1934).
  Phosphatidate <=> 1-Acyl-sn-glycerol 3-phosphate. Phosphatidate + CoA <=> 1-Acyl-sn-glycerol 3-phosphate + Acyl-CoA (R02241, EC 2.3.1.51). Catalysed by 1-acyl-sn-glycerol-3-phosphate acyltransferase: plsC (SHEWBE_0993).
  1,2-Diacyl-sn-glycerol <=> Phosphatidate. ATP + 1,2-Diacyl-sn-glycerol <=> ADP + Phosphatidate (R02240, EC 2.7.1.107). Catalysed by diacylglycerol kinase (ATP): dgkA (SHEWBE_3038).
  Phosphatidylcholine <=> (9Z,12Z,15Z)-Octadecatrienoic acid. Phosphatidylcholine + H2O <=> 1-Acyl-sn-glycero-3-phosphocholine + (9Z,12Z,15Z)-Octadecatrienoic acid (R07859, EC 3.1.1.4). Catalysed by phospholipase A1/A2: SHEWBE_4148.
  Phosphatidylcholine <=> (9Z,12Z,15Z)-Octadecatrienoic acid. Phosphatidylcholine + H2O <=> 2-Acyl-sn-glycero-3-phosphocholine + (9Z,12Z,15Z)-Octadecatrienoic acid (R07860, EC 3.1.1.32). Catalysed by phospholipase A1/A2: SHEWBE_4148.
  ADP <=> ATP. ATP + NDP <=> ADP + Nucleoside triphosphate (R00331, EC 2.7.4.6). Catalysed by nucleoside-diphosphate kinase: ndk (SHEWBE_3398).
  L-Glutamate 5-semialdehyde <=> L-Glutamyl 5-phosphate. L-Glutamate 5-semialdehyde + Orthophosphate + NADP+ <=> L-Glutamyl 5-phosphate + NADPH + H+ (R03313, EC 1.2.1.41). Catalysed by glutamate-5-semialdehyde dehydrogenase: proA (SHEWBE_3954).
  N-Acetyl-L-glutamate 5-semialdehyde <=> N-Acetyl-L-glutamate 5-phosphate. N-Acetyl-L-glutamate 5-semialdehyde + Orthophosphate + NADP+ <=> N-Acetyl-L-glutamate 5-phosphate + NADPH + H+ (R03443, EC 1.2.1.38). Catalysed by N-acetyl-gamma-glutamyl-phosphate reductase: argC (SHEWBE_0866).
  S-Adenosylmethioninamine + Putrescine <=> Spermidine. S-Adenosylmethioninamine + Putrescine <=> 5'-Methylthioadenosine + Spermidine (R01920, EC 2.5.1.16). Catalysed by spermidine synthase: speE (SHEWBE_1231), SHEWBE_2953.
  sn-Glycerol 3-phosphate <=> Glycerone phosphate. sn-Glycerol 3-phosphate + NAD+ <=> Glycerone phosphate + NADH + H+ (R00842, EC 1.1.1.94). Catalysed by glycerol-3-phosphate dehydrogenase (NAD(P)+): gpsA (SHEWBE_0493).
  sn-Glycerol 3-phosphate <=> Glycerone phosphate. sn-Glycerol 3-phosphate + NADP+ <=> Glycerone phosphate + NADPH + H+ (R00844, EC 1.1.1.94). Catalysed by glycerol-3-phosphate dehydrogenase (NAD(P)+): gpsA.
  sn-Glycerol 3-phosphate <=> Glycerone phosphate. sn-Glycerol 3-phosphate + FAD <=> Glycerone phosphate + FADH2 (R00848, EC 1.1.5.3). Catalysed by glycerol-3-phosphate dehydrogenase: SHEWBE_1307.
  sn-Glycerol 3-phosphate <=> 1-Acyl-sn-glycerol 3-phosphate. sn-Glycerol 3-phosphate + Acyl-CoA <=> 1-Acyl-sn-glycerol 3-phosphate + CoA (R00851, EC 2.3.1.15). Catalysed by glycerol-3-phosphate O-acyltransferase: plsB (SHEWBE_0773).
  sn-Glycerol 3-phosphate <=> 1-Acyl-sn-glycerol 3-phosphate. Acyl phosphate + sn-Glycerol 3-phosphate <=> 1-Acyl-sn-glycerol 3-phosphate + Orthophosphate (R12241, EC 2.3.1.275). Catalysed by acyl phosphate:glycerol-3-phosphate acyltransferase: plsY (SHEWBE_1571).
  D-Ribulose 5-phosphate <=> D-Xylulose 5-phosphate (R01529, EC 5.1.3.1). Catalysed by ribulose-phosphate 3-epimerase: rpe (SHEWBE_0884).
  2-Polyprenyl-6-methoxyphenol <=> 2-Polyprenyl-6-methoxy-1,4-benzoquinone. 2-Polyprenyl-6-methoxyphenol + Oxygen <=> 2-Polyprenyl-6-methoxy-1,4-benzoquinone + H2O (R08773, EC 1.14.13.-). Catalysed by 2-octaprenyl-6-methoxyphenol hydroxylase: ubiH.
  2-Polyprenyl-6-methoxy-1,4-benzoquinone <=> 2-Polyprenyl-3-methyl-6-methoxy-1,4-benzoquinone. 2-Polyprenyl-6-methoxy-1,4-benzoquinone + S-Adenosyl-L-methionine <=> 2-Polyprenyl-3-methyl-6-methoxy-1,4-benzoquinone + S-Adenosyl-L-homocysteine (R08774). Catalysed by demethylmenaquinone methyltransferase / 2-methoxy-6-polyprenyl-1,4-benzoquinol methylase: ubiE.
  2-Polyprenyl-3-methyl-6-methoxy-1,4-benzoquinone <=> 2-Polyprenyl-3-methyl-5-hydroxy-6-methoxy-1,4-benzoquinone. 2-Polyprenyl-3-methyl-6-methoxy-1,4-benzoquinone + Reduced acceptor + Oxygen <=> 2-Polyprenyl-3-methyl-5-hydroxy-6-methoxy-1,4-benzoquinone + Acceptor + H2O (R08775, EC 1.14.13.-). Catalysed by 3-demethoxyubiquinol 3-hydroxylase: ubiF.
  D-Fructose 1,6-bisphosphate <=> Glycerone phosphate + D-Glyceraldehyde 3-phosphate (R01068, EC 4.1.2.13). Catalysed by fructose-bisphosphate aldolase, class II: fda (SHEWBE_1454).
  D-Glyceraldehyde 3-phosphate <=> Glycerone phosphate (R01015, EC 5.3.1.1). Catalysed by triosephosphate isomerase (TIM): tpiA (SHEWBE_3935).
  D-Glyceraldehyde 3-phosphate <=> 3-Phospho-D-glyceroyl phosphate. D-Glyceraldehyde 3-phosphate + Orthophosphate + NAD+ <=> 3-Phospho-D-glyceroyl phosphate + NADH + H+ (R01061, EC 1.2.1.12). Catalysed by glyceraldehyde 3-phosphate dehydrogenase (phosphorylating): gap (SHEWBE_2697), cbbGC (SHEWBE_2699).
  D-Glyceraldehyde 3-phosphate + D-Fructose 6-phosphate <=> D-Erythrose 4-phosphate + D-Xylulose 5-phosphate. D-Fructose 6-phosphate + D-Glyceraldehyde 3-phosphate <=> D-Erythrose 4-phosphate + D-Xylulose 5-phosphate (R01067, EC 2.2.1.1). Catalysed by transketolase: tkt (SHEWBE_1450).
  D-Glyceraldehyde 3-phosphate + Sedoheptulose 7-phosphate <=> D-Xylulose 5-phosphate + D-Ribose 5-phosphate. Sedoheptulose 7-phosphate + D-Glyceraldehyde 3-phosphate <=> D-Ribose 5-phosphate + D-Xylulose 5-phosphate (R01641, EC 2.2.1.1). Catalysed by transketolase: tkt.
  D-Ribose 5-phosphate <=> 5-Phospho-alpha-D-ribose 1-diphosphate. ATP + D-Ribose 5-phosphate <=> AMP + 5-Phospho-alpha-D-ribose 1-diphosphate (R01049, EC 2.7.6.1). Catalysed by ribose-phosphate pyrophosphokinase: prs (SHEWBE_4011).
  D-Ribose 5-phosphate <=> D-Ribulose 5-phosphate (R01056, EC 5.3.1.6). Catalysed by ribose 5-phosphate isomerase A: rpiA (SHEWBE_1508).
  D-Glyceraldehyde 3-phosphate + Sedoheptulose 7-phosphate <=> D-Erythrose 4-phosphate + D-Fructose 6-phosphate. Sedoheptulose 7-phosphate + D-Glyceraldehyde 3-phosphate <=> D-Erythrose 4-phosphate + D-Fructose 6-phosphate (R08575, EC 2.2.1.2). Catalysed by transaldolase: talB (SHEWBE_1675).
  D-Fructose 6-phosphate <=> D-Fructose 1,6-bisphosphate. D-Fructose 1,6-bisphosphate + H2O <=> D-Fructose 6-phosphate + Orthophosphate (R00762, EC 3.1.3.11). Catalysed by fructose-1,6-bisphosphatase I: fbp (SHEWBE_1283).
  2-Oxoadipate <=> Glutaryl-CoA. 2-Oxoadipate + CoA + NAD+ <=> Glutaryl-CoA + CO2 + NADH + H+ (R01933, EC 1.2.1.-). Catalysed by dihydrolipoyl dehydrogenase: lpd; 2-oxoglutarate dehydrogenase E2 component (dihydrolipoamide succinyltransferase): sucB.
  Glutaryl-CoA <=> Crotonoyl-CoA. Glutaryl-CoA + Electron-transferring flavoprotein <=> Crotonoyl-CoA + Reduced electron-transferring flavoprotein + CO2 (R02488, EC 1.3.8.6). Catalysed by glutaryl-CoA dehydrogenase: gcdH (SHEWBE_4197).
  Indole <=> L-Tryptophan. L-Serine + Indole <=> L-Tryptophan + H2O (R00674, EC 4.2.1.20). Catalysed by tryptophan synthase alpha chain: trpA; tryptophan synthase beta chain: trpB.
  S-Adenosyl-L-methionine <=> S-Adenosylmethioninamine. S-Adenosyl-L-methionine + H+ <=> S-Adenosylmethioninamine + CO2 (R00178, EC 4.1.1.50). Catalysed by S-adenosylmethionine decarboxylase: SHEWBE_2432.
  L-Arginine <=> Agmatine. L-Arginine <=> Agmatine + CO2 (R00566, EC 4.1.1.19). Catalysed by arginine decarboxylase: speA (SHEWBE_2431).
  Agmatine <=> Putrescine. Agmatine + H2O <=> Putrescine + Urea (R01157, EC 3.5.3.11). Catalysed by agmatinase: speB (SHEWBE_2433).
  Prephenate <=> 3-(4-Hydroxyphenyl)pyruvate. Prephenate + NAD+ <=> 3-(4-Hydroxyphenyl)pyruvate + CO2 + NADH + H+ (R01728, EC 1.3.1.12). Catalysed by chorismate mutase / prephenate dehydrogenase: tyrA.
  Isocitrate <=> 2-Oxoglutarate. Isocitrate + NAD+ <=> 2-Oxoglutarate + CO2 + NADH + H+ (R00709, EC 1.1.1.41). Catalysed by isocitrate dehydrogenase (NAD+): leuB (SHEWBE_1843).
  Isocitrate <=> Oxalosuccinate. Isocitrate + NADP+ <=> Oxalosuccinate + NADPH + H+ (R01899, EC 1.1.1.42). Catalysed by isocitrate dehydrogenase: idh (SHEWBE_2370).
  Oxalosuccinate <=> 2-Oxoglutarate. Oxalosuccinate <=> 2-Oxoglutarate + CO2 (R00268, EC 1.1.1.42). Catalysed by isocitrate dehydrogenase: idh.
  (S)-Malate <=> Fumarate. (S)-Malate <=> Fumarate + H2O (R01082, EC 4.2.1.2). Catalysed by fumarate hydratase, class I: SHEWBE_2839; fumarate hydratase, class II: fumC (SHEWBE_1055).
  D-Glucose 1-phosphate <=> alpha-D-Glucose 6-phosphate (R00959, EC 5.4.2.2). Catalysed by phosphoglucomutase: pgm (SHEWBE_2817).
  alpha-D-Glucose 6-phosphate <=> beta-D-Glucose 6-phosphate (R02739, EC 5.1.3.15, 5.3.1.9). Catalysed by glucose-6-phosphate 1-epimerase: SHEWBE_3098; glucose-6-phosphate isomerase: pgi (SHEWBE_1674).
  beta-D-Glucose 6-phosphate <=> D-Glucono-1,5-lactone 6-phosphate. beta-D-Glucose 6-phosphate + NADP+ <=> D-Glucono-1,5-lactone 6-phosphate + NADPH + H+ (R02736, EC 1.1.1.363, 1.1.1.49). Catalysed by glucose-6-phosphate 1-dehydrogenase: zwf (SHEWBE_2617).
  D-Glucono-1,5-lactone 6-phosphate <=> 6-Phospho-D-gluconate. D-Glucono-1,5-lactone 6-phosphate + H2O <=> 6-Phospho-D-gluconate (R02035, EC 3.1.1.31). Catalysed by 6-phosphogluconolactonase: SHEWBE_2618.
  6-Phospho-D-gluconate <=> D-Ribulose 5-phosphate. 6-Phospho-D-gluconate + NADP+ <=> D-Ribulose 5-phosphate + CO2 + NADPH + H+ (R01528, EC 1.1.1.44). Catalysed by 6-phosphogluconate dehydrogenase: gndA (SHEWBE_1985).
  6-Phospho-D-gluconate <=> D-Ribulose 5-phosphate. 6-Phospho-D-gluconate + NAD+ <=> D-Ribulose 5-phosphate + CO2 + NADH + H+ (R10221, EC 1.1.1.343). Catalysed by 6-phosphogluconate dehydrogenase: gndA.
  beta-D-Glucose 6-phosphate <=> D-Glucono-1,5-lactone 6-phosphate. beta-D-Glucose 6-phosphate + NAD+ <=> D-Glucono-1,5-lactone 6-phosphate + NADH + H+ (R10907, EC 1.1.1.363). Catalysed by glucose-6-phosphate 1-dehydrogenase: zwf.
  alpha-D-Glucose 6-phosphate <=> beta-D-Fructose 6-phosphate (R02740, EC 5.3.1.9). Catalysed by glucose-6-phosphate isomerase: pgi.
  alpha-D-Glucose 6-phosphate <=> D-Fructose 6-phosphate (R13199, EC 5.3.1.9). Catalysed by glucose-6-phosphate isomerase: pgi.
  D-Glucose 1-phosphate <=> D-Glucose 6-phosphate (R08639, EC 5.4.2.2). Catalysed by phosphoglucomutase: pgm.
  D-Glucose 6-phosphate <=> D-Fructose 6-phosphate (R00771, EC 5.3.1.9). Catalysed by glucose-6-phosphate isomerase: pgi.
  1D-myo-Inositol 3-phosphate <=> myo-Inositol. 1D-myo-Inositol 3-phosphate + H2O <=> myo-Inositol + Orthophosphate (R01187, EC 3.1.3.25). Catalysed by myo-inositol-1(or 4)-monophosphatase: suhB (SHEWBE_3409).
  Starch <=> D-Glucose 1-phosphate. Starch + Orthophosphate <=> Amylose + D-Glucose 1-phosphate (R02111, EC 2.4.1.1). Catalysed by glycogen phosphorylase: glgP (SHEWBE_1802); 4-alpha-glucanotransferase: malQ (SHEWBE_1799).
  L-Homoserine <=> O-Succinyl-L-homoserine. Succinyl-CoA + L-Homoserine <=> CoA + O-Succinyl-L-homoserine (R01777, EC 2.3.1.46). Catalysed by homoserine O-succinyltransferase/O-acetyltransferase: metA (SHEWBE_2026).
  O-Succinyl-L-homoserine <=> Succinate + L-Cystathionine. O-Succinyl-L-homoserine + L-Cysteine <=> L-Cystathionine + Succinate (R03260, EC 2.5.1.48). Catalysed by cystathionine gamma-synthase: metB (SHEWBE_4431).
  Succinate <=> Succinyl-CoA. ATP + Succinate + CoA <=> ADP + Orthophosphate + Succinyl-CoA (R00405, EC 6.2.1.5). Catalysed by succinyl-CoA synthetase alpha subunit: sucD (SHEWBE_3169); succinyl-CoA synthetase beta subunit: sucC (SHEWBE_3170).
  Succinate <=> Fumarate. Quinone + Succinate <=> Hydroquinone + Fumarate (R02164, EC 1.3.5.1). Catalysed by succinate dehydrogenase flavoprotein subunit: frdA (SHEWBE_4504); succinate dehydrogenase flavoprotein subunit: sdhA (SHEWBE_3174); succinate dehydrogenase iron-sulfur subunit: sdhB (SHEWBE_3173); succinate dehydrogenase cytochrome b subunit: sdhC (SHEWBE_3176); succinate dehydrogenase membrane anchor subunit: sdhD (SHEWBE_3175); succinate dehydrogenase iron-sulfur subunit: frdB (SHEWBE_4503); succinate dehydrogenase subunit C: frdC (SHEWBE_4505), frdC (SHEWBE_4506).
  Succinate <=> Fumarate. Succinate + 2 Ferricytochrome c <=> Fumarate + 2 Ferrocytochrome c (R13137, EC 1.3.2.4). Catalysed by fumarate reductase (cytochrome): fccA (SHEWBE_1282).
  L-Threonine <=> Glycine. L-Threonine <=> Glycine + Acetaldehyde (R00751, EC 4.1.2.48). Catalysed by threonine aldolase: ltaE (SHEWBE_1786).
  L-Threonine <=> 2-Oxobutanoate. L-Threonine <=> 2-Oxobutanoate + Ammonia (R00996, EC 4.3.1.19). Catalysed by threonine dehydratase: ilvA.
  Penicillin <=> 6-Aminopenicillanate. Penicillin + H2O <=> Carboxylate + 6-Aminopenicillanate (R02170, EC 3.5.1.11). Catalysed by penicillin G amidase: SHEWBE_1885.
  Fe-coproporphyrin III <=> Coproporphyrin III. Fe-coproporphyrin III + 2 H+ <=> Coproporphyrin III + Fe2+ (R11329, EC 4.99.1.9). Catalysed by protoporphyrin/coproporphyrin ferrochelatase: hemH.
  Aminofructose 6-phosphate <=> Iminoerythrose 4-phosphate. Aminofructose 6-phosphate + D-Ribose 5-phosphate <=> Iminoerythrose 4-phosphate + Sedoheptulose 7-phosphate (R06590, EC 2.2.1.1). Catalysed by transketolase: tkt.
  AMP <=> ADP. ATP + AMP <=> 2 ADP (R00127, EC 2.7.4.3). Catalysed by adenylate kinase: adk (SHEWBE_3223).
  IMP <=> 1-(5'-Phosphoribosyl)-5-formamido-4-imidazolecarboxamide. IMP + H2O <=> 1-(5'-Phosphoribosyl)-5-formamido-4-imidazolecarboxamide (R01127, EC 3.5.4.10). Catalysed by phosphoribosylaminoimidazolecarboxamide formyltransferase / IMP cyclohydrolase: purH (SHEWBE_0050).
  IMP <=> Xanthosine 5'-phosphate. IMP + NAD+ + H2O <=> Xanthosine 5'-phosphate + NADH + H+ (R01130, EC 1.1.1.205). Catalysed by IMP dehydrogenase: guaB (SHEWBE_3641).
  Xanthosine 5'-phosphate <=> Xanthine. Xanthosine 5'-phosphate + Diphosphate <=> Xanthine + 5-Phospho-alpha-D-ribose 1-diphosphate (R02142, EC 2.4.2.22, 2.4.2.8). Catalysed by hypoxanthine phosphoribosyltransferase: hpt (SHEWBE_1241); xanthine phosphoribosyltransferase: xpt (SHEWBE_2512).
  Xanthosine 5'-phosphate <=> Xanthosine. Xanthosine 5'-phosphate + H2O <=> Xanthosine + Orthophosphate (R02719, EC 3.1.3.5). Catalysed by 5'-nucleotidase: SHEWBE_3659; 5'/3'-nucleotidase: surE (SHEWBE_3834); 5'-nucleotidase / UDP-sugar diphosphatase: ushA (SHEWBE_3064).
  Xanthosine <=> Xanthine. Xanthosine + Orthophosphate <=> Xanthine + alpha-D-Ribose 1-phosphate (R02297, EC 2.4.2.1). Catalysed by purine-nucleoside phosphorylase: deoD (SHEWBE_3875), SHEWBE_3888, deoD (SHEWBE_3916); purine/pyrimidine-nucleoside phosphorylase: yaiE (SHEWBE_1038).
  L-Asparagine <=> L-Aspartate. L-Asparagine + H2O <=> L-Aspartate + Ammonia (R00485, EC 3.5.1.1). Catalysed by L-asparaginase: ansA (SHEWBE_2798); L-asparaginase / beta-aspartyl-peptidase: iaaA (SHEWBE_2482).
  Sulfate <=> Adenylyl sulfate. ATP + Sulfate <=> Diphosphate + Adenylyl sulfate (R00529, EC 2.7.7.4). Catalysed by sulfate adenylyltransferase subunit 1: cysN (SHEWBE_3488); sulfate adenylyltransferase subunit 2: cysD (SHEWBE_3490).
  L-Asparagine <=> L-Aspartate. ATP + L-Aspartate + L-Glutamine + H2O <=> AMP + Diphosphate + L-Asparagine + L-Glutamate (R00578, EC 6.3.5.4). Catalysed by asparagine synthase (glutamine-hydrolysing): asnB (SHEWBE_2320), SHEWBE_3528.
  N-Acetylornithine <=> L-Ornithine. N-Acetylornithine + H2O <=> Acetate + L-Ornithine (R00669, EC 3.5.1.16). Catalysed by acetylornithine deacetylase: argE (SHEWBE_0865).
  Ethanol <=> Acetaldehyde. Ethanol + NAD+ <=> Acetaldehyde + NADH + H+ (R00754, EC 1.1.1.1). Catalysed by S-(hydroxymethyl)glutathione dehydrogenase / alcohol dehydrogenase: frmA (SHEWBE_3965); acetaldehyde dehydrogenase / alcohol dehydrogenase: adhE (SHEWBE_2832); alcohol dehydrogenase: yiaY (SHEWBE_1797).
  5-Phosphoribosylamine <=> 5-Phospho-alpha-D-ribose 1-diphosphate. 5-Phosphoribosylamine + Diphosphate + L-Glutamate <=> L-Glutamine + 5-Phospho-alpha-D-ribose 1-diphosphate + H2O (R01072, EC 2.4.2.14). Catalysed by amidophosphoribosyltransferase: purF (SHEWBE_2242).
  L-Leucine <=> 4-Methyl-2-oxopentanoate. L-Leucine + H2O + NAD+ <=> 4-Methyl-2-oxopentanoate + Ammonia + NADH + H+ (R01088, EC 1.4.1.9). Catalysed by leucine dehydrogenase: ldh.
  L-Leucine <=> 4-Methyl-2-oxopentanoate. L-Leucine + 2-Oxoglutarate <=> 4-Methyl-2-oxopentanoate + L-Glutamate (R01090, EC 2.6.1.42). Catalysed by branched-chain amino acid aminotransferase: ilvE.
  Butanoyl-CoA <=> Crotonoyl-CoA. Butanoyl-CoA + NAD+ <=> Crotonoyl-CoA + NADH + H+ (R01171, EC 1.3.1.44). Catalysed by enoyl-[acyl-carrier protein] reductase / trans-2-enoyl-CoA reductase (NAD+): SHEWBE_2124.
  Butanoyl-CoA <=> Crotonoyl-CoA. Butanoyl-CoA + FAD <=> FADH2 + Crotonoyl-CoA (R01175, EC 1.3.8.7). Catalysed by acyl-CoA dehydrogenase: SHEWBE_1721.
  alpha-D-Glucose <=> beta-D-Glucose (R01602, EC 5.1.3.3). Catalysed by aldose 1-epimerase: SHEWBE_4399.
  Apo-[acyl-carrier protein] <=> Acyl-carrier protein. CoA + Apo-[acyl-carrier protein] <=> Adenosine 3',5'-bisphosphate + Acyl-carrier protein (R01625, EC 2.7.8.7). Catalysed by holo-[acyl-carrier protein] synthase: acpS (SHEWBE_1635).
  (S)-3-Hydroxybutanoyl-CoA <=> Acetoacetyl-CoA. (S)-3-Hydroxybutanoyl-CoA + NAD+ <=> Acetoacetyl-CoA + NADH + H+ (R01975, EC 1.1.1.35). Catalysed by 3-hydroxyacyl-CoA dehydrogenase / enoyl-CoA hydratase / 3-hydroxybutyryl-CoA epimerase: yfcX (SHEWBE_2209); 3-hydroxyacyl-CoA dehydrogenase / enoyl-CoA hydratase / 3-hydroxybutyryl-CoA epimerase / enoyl-CoA isomerase: fadB (SHEWBE_0597).
  N-Acetylornithine <=> N-Acetyl-L-glutamate 5-semialdehyde. N-Acetylornithine + 2-Oxoglutarate <=> N-Acetyl-L-glutamate 5-semialdehyde + L-Glutamate (R02283, EC 2.6.1.11). Catalysed by acetylornithine/N-succinyldiaminopimelate aminotransferase: astC (SHEWBE_1166).
  (S)-3-Hydroxybutanoyl-CoA <=> Crotonoyl-CoA. (S)-3-Hydroxybutanoyl-CoA <=> Crotonoyl-CoA + H2O (R03026, EC 4.2.1.17). Catalysed by 3-hydroxyacyl-CoA dehydrogenase / enoyl-CoA hydratase / 3-hydroxybutyryl-CoA epimerase: yfcX; 3-hydroxyacyl-CoA dehydrogenase / enoyl-CoA hydratase / 3-hydroxybutyryl-CoA epimerase / enoyl-CoA isomerase: fadB.
  (S)-2-Methylbutanoyl-CoA <=> 2-Methylbut-2-enoyl-CoA. (S)-2-Methylbutanoyl-CoA + Acceptor <=> 2-Methylbut-2-enoyl-CoA + Reduced acceptor (R03172, EC 1.3.8.7). Catalysed by acyl-CoA dehydrogenase: SHEWBE_1721.
  Links (S)-2-Methylbutanoyl-CoA and CoA. (S)-2-Methylbutanoyl-CoA + Enzyme N6-(dihydrolipoyl)lysine <=> CoA + [Dihydrolipoyllysine-residue (2-methylpropanoyl)transferase] S-(2-methylbutanoyl)dihydrolipoyllysine (R03174, EC 2.3.1.168). Catalysed by 2-oxoisovalerate dehydrogenase E2 component (dihydrolipoyl transacylase): SHEWBE_2811.
  5-Phosphoribosylamine <=> 5'-Phosphoribosylglycinamide. ATP + 5-Phosphoribosylamine + Glycine <=> ADP + Orthophosphate + 5'-Phosphoribosylglycinamide (R04144, EC 6.3.4.13). Catalysed by phosphoribosylamine---glycine ligase: purD (SHEWBE_0051).
  5'-Phosphoribosylglycinamide <=> 5'-Phosphoribosyl-N-formylglycinamide. 10-Formyltetrahydrofolate + 5'-Phosphoribosylglycinamide <=> Tetrahydrofolate + 5'-Phosphoribosyl-N-formylglycinamide (R04325, EC 2.1.2.2). Catalysed by phosphoribosylglycinamide formyltransferase 1: purN (SHEWBE_2322).
  5'-Phosphoribosyl-N-formylglycinamide <=> 2-(Formamido)-N1-(5'-phosphoribosyl)acetamidine. ATP + 5'-Phosphoribosyl-N-formylglycinamide + L-Glutamine + H2O <=> ADP + Orthophosphate + 2-(Formamido)-N1-(5'-phosphoribosyl)acetamidine + L-Glutamate (R04463, EC 6.3.5.3). Catalysed by phosphoribosylformylglycinamidine synthase: purL (SHEWBE_3636).
  2-(Formamido)-N1-(5'-phosphoribosyl)acetamidine <=> Aminoimidazole ribotide. ATP + 2-(Formamido)-N1-(5'-phosphoribosyl)acetamidine <=> ADP + Orthophosphate + Aminoimidazole ribotide (R04208, EC 6.3.3.1). Catalysed by phosphoribosylformylglycinamidine cyclo-ligase: purM (SHEWBE_2323).
  5-Carboxyamino-1-(5-phospho-D-ribosyl)imidazole <=> 1-(5-Phospho-D-ribosyl)-5-amino-4-imidazolecarboxylate (R07405, EC 5.4.99.18). Catalysed by 5-(carboxyamino)imidazole ribonucleotide mutase: purE (SHEWBE_3801).
  1-(5-Phospho-D-ribosyl)-5-amino-4-imidazolecarboxylate <=> 1-(5'-Phosphoribosyl)-5-amino-4-(N-succinocarboxamide)-imidazole. ATP + 1-(5-Phospho-D-ribosyl)-5-amino-4-imidazolecarboxylate + L-Aspartate <=> ADP + Orthophosphate + 1-(5'-Phosphoribosyl)-5-amino-4-(N-succinocarboxamide)-imidazole (R04591, EC 6.3.2.6). Catalysed by phosphoribosylaminoimidazole-succinocarboxamide synthase: purC (SHEWBE_2446).
  1-(5'-Phosphoribosyl)-5-amino-4-(N-succinocarboxamide)-imidazole <=> 1-(5'-Phosphoribosyl)-5-amino-4-imidazolecarboxamide. 1-(5'-Phosphoribosyl)-5-amino-4-(N-succinocarboxamide)-imidazole <=> Fumarate + 1-(5'-Phosphoribosyl)-5-amino-4-imidazolecarboxamide (R04559, EC 4.3.2.2). Catalysed by adenylosuccinate lyase: purB (SHEWBE_2366).
  1-(5'-Phosphoribosyl)-5-amino-4-imidazolecarboxamide <=> 1-(5'-Phosphoribosyl)-5-formamido-4-imidazolecarboxamide. 10-Formyltetrahydrofolate + 1-(5'-Phosphoribosyl)-5-amino-4-imidazolecarboxamide <=> Tetrahydrofolate + 1-(5'-Phosphoribosyl)-5-formamido-4-imidazolecarboxamide (R04560, EC 2.1.2.3). Catalysed by phosphoribosylaminoimidazolecarboxamide formyltransferase / IMP cyclohydrolase: purH.
  (2S,3S)-3-Hydroxy-2-methylbutanoyl-CoA <=> 2-Methylacetoacetyl-CoA. (2S,3S)-3-Hydroxy-2-methylbutanoyl-CoA + NAD+ <=> 2-Methylacetoacetyl-CoA + NADH + H+ (R04203, EC 1.1.1.35). Catalysed by 3-hydroxyacyl-CoA dehydrogenase / enoyl-CoA hydratase / 3-hydroxybutyryl-CoA epimerase: yfcX; 3-hydroxyacyl-CoA dehydrogenase / enoyl-CoA hydratase / 3-hydroxybutyryl-CoA epimerase / enoyl-CoA isomerase: fadB.
  (2S,3S)-3-Hydroxy-2-methylbutanoyl-CoA <=> 2-Methylbut-2-enoyl-CoA. (2S,3S)-3-Hydroxy-2-methylbutanoyl-CoA <=> 2-Methylbut-2-enoyl-CoA + H2O (R04204, EC 4.2.1.17). Catalysed by 3-hydroxyacyl-CoA dehydrogenase / enoyl-CoA hydratase / 3-hydroxybutyryl-CoA epimerase: yfcX; 3-hydroxyacyl-CoA dehydrogenase / enoyl-CoA hydratase / 3-hydroxybutyryl-CoA epimerase / enoyl-CoA isomerase: fadB.
  2-Octaprenyl-6-methoxy-1,4-benzoquinone <=> 2-Octaprenyl-3-methyl-6-methoxy-1,4-benzoquinone. 2-Octaprenyl-6-methoxy-1,4-benzoquinone + S-Adenosyl-L-methionine <=> 2-Octaprenyl-3-methyl-6-methoxy-1,4-benzoquinone + S-Adenosyl-L-homocysteine (R04990). Catalysed by demethylmenaquinone methyltransferase / 2-methoxy-6-polyprenyl-1,4-benzoquinol methylase: ubiE.
  2-Octaprenyl-3-methyl-5-hydroxy-6-methoxy-1,4-benzoquinone <=> Ubiquinone-8. 2-Octaprenyl-3-methyl-5-hydroxy-6-methoxy-1,4-benzoquinone + S-Adenosyl-L-methionine <=> Ubiquinone-8 + S-Adenosyl-L-homocysteine (R05614, EC 2.1.1.64). Catalysed by 2-polyprenyl-6-hydroxyphenyl methylase / 3-demethylubiquinone-9 3-methyltransferase: ubiG.
  UDP-glucose <=> D-Glucose 1-phosphate. UTP + D-Glucose 1-phosphate <=> Diphosphate + UDP-glucose (R00289, EC 2.7.7.9). Catalysed by UTP--glucose-1-phosphate uridylyltransferase: galU (SHEWBE_3462), galU (SHEWBE_3509).
  UDP-glucose <=> Amylose. UDP-glucose + Amylose <=> UDP + Amylose (R00292, EC 2.4.1.11). Catalysed by glycogen synthase: SHEWBE_3439.
  D-Fructose <=> D-Fructose 6-phosphate. ATP + D-Fructose <=> ADP + D-Fructose 6-phosphate (R00760, EC 2.7.1.4). Catalysed by fructokinase: mak (SHEWBE_3468).
  (S)-3-Methyl-2-oxopentanoic acid + Enzyme N6-(lipoyl)lysine <=> [Dihydrolipoyllysine-residue (2-methylpropanoyl)transferase] S-(2-methylbutanoyl)dihydrolipoyllysine + CO2 (R04225, EC 1.2.4.4). Catalysed by 2-oxoisovalerate dehydrogenase E1 component subunit alpha: SHEWBE_2813; 2-oxoisovalerate dehydrogenase E1 component subunit beta: SHEWBE_2812; 2-oxoisovalerate dehydrogenase E1 component: SHEWBE_4196.
  Enzyme N6-(dihydrolipoyl)lysine + NAD+ <=> Enzyme N6-(lipoyl)lysine + NADH + H+ (R07618, EC 1.8.1.4). Catalysed by dihydrolipoyl dehydrogenase: lpd.

Other genes on the map
  glpE (SHEWBE_0677): thiosulfate:cyanide sulfurtransferase (rhodanese) [K02439; EC 2.8.1.1]
  plsX (SHEWBE_3024): fatty acid/phospholipid synthesis protein [K03621; EC 2.3.1.274]
  SHEWBE_3492: ASPIC/UnbV domain protein [K21162]
  yhbT (SHEWBE_1720): putative lipid carrier protein [K24843]

This pathway is Biosynthesis of secondary metabolites - Shewanella benthica.
KEGG pathway sbk01110

Modules complete in this genome
  Valine/isoleucine biosynthesis, pyruvate => valine / 2-oxobutanoate => isoleucine (M00019)
  Cysteine biosynthesis, serine => cysteine (M00021)
  Shikimate pathway, phosphoenolpyruvate + erythrose-4P => chorismate (M00022)
  Phenylalanine biosynthesis, chorismate => phenylpyruvate => phenylalanine (M00024)
  Riboflavin biosynthesis, plants and bacteria, GTP => riboflavin/FMN/FAD (M00125)
  Histidine biosynthesis, PRPP => histidine (M00026)
  Glyoxylate cycle (M00012)
  Menaquinone biosynthesis, chorismate (+ polyprenyl-PP) => menaquinol (M00116)
  Ubiquinone biosynthesis, prokaryotes, chorismate (+ polyprenyl-PP) => ubiquinol (M00117)
  Threonine biosynthesis, aspartate => homoserine => threonine (M00018)
  Heme biosynthesis, plants and bacteria, glutamate => heme (M00121)
  Leucine biosynthesis, 2-oxoisovalerate => 2-oxoisocaproate (M00432)
  dTDP-L-Rha biosynthesis, Glc-1P => dTDP-L-Rha (M00793)
  Ubiquinone biosynthesis, O2-independent, prokaryotes, chorismate (+ polyprenyl-PP) => ubiquinol (M00989)

Related pathways
  Glycolysis / Gluconeogenesis; Citrate cycle (TCA cycle); Pentose phosphate pathway; Ascorbate and aldarate metabolism; Ubiquinone and other terpenoid-quinone biosynthesis; Arginine biosynthesis; Purine metabolism; Alanine, aspartate and glutamate metabolism; Glycine, serine and threonine metabolism; Monobactam biosynthesis; Cysteine and methionine metabolism; Valine, leucine and isoleucine degradation; Valine, leucine and isoleucine biosynthesis; Lysine biosynthesis; Carbapenem biosynthesis; Histidine metabolism; Tryptophan metabolism; Phenylalanine, tyrosine and tryptophan biosynthesis; Novobiocin biosynthesis; Cyanoamino acid metabolism; Starch and sucrose metabolism; Streptomycin biosynthesis; Polyketide sugar unit biosynthesis; Acarbose and validamycin biosynthesis; Glycerophospholipid metabolism; alpha-Linolenic acid metabolism; Glyoxylate and dicarboxylate metabolism; Butanoate metabolism; Riboflavin metabolism; Pantothenate and CoA biosynthesis; Porphyrin metabolism; Terpenoid backbone biosynthesis; Biosynthesis of various plant secondary metabolites
